Cyanoamino acid metabolism in Frankia sp. (strain CcI3)
Subsystem of Path2Models BMID000000141196, a genome-scale metabolic model of Frankia sp. (strain CcI3). It holds 3 reactions and 13 genes.
The model assigns no subsystems; reactions are grouped by the KEGG pathway of their KEGG reaction, so a group may be only a fragment of its pathway. Arrows are two-way because the pipeline did not curate directions.

reaction | equation | compartment | EC | gene rule | PMID
5,10-Methylenetetrahydrofolate:glycine hydroxymethyltransferase | (6R)-5,10-methylenetetrahydrofolate + H2O + glycine ⇌ L-serine + (6S)-5,6,7,8-tetrahydrofolate | intracellular | 2.1.2.1 | Francci3_0624 or Francci3_3717 or Francci3_3132 or MetaCyc_GI1F_641_MONOMER or MetaCyc_GI1F_3765_MONOMER | -
L-aspartate:ammonia ligase (AMP-forming) | H(+) + diphosphate(3-) + AMP + L-asparagine zwitterion ⇌ NH4(+) + ATP + L-aspartate(1-) | intracellular | 6.3.1.1, 6.3.5.4 | Francci3_2103 or Francci3_2910 or Francci3_2986 or MetaCyc_GI1F_2135_MONOMER or MetaCyc_GI1F_2136_MONOMER or MetaCyc_GI1F_2944_MONOMER or MetaCyc_GI1F_3020_MONOMER | -
L-Asparagine amidohydrolase | NH4(+) + L-aspartate(1-) ⇌ L-asparagine zwitterion + H2O | intracellular | 3.5.1.1, 3.5.1.38, 3.5.5.4 | Francci3_2103 or Francci3_2910 or Francci3_2986 or MetaCyc_GI1F_347_MONOMER | -

Genes: Francci3_0624, Francci3_3717, Francci3_3132, MetaCyc_GI1F_641_MONOMER, MetaCyc_GI1F_3765_MONOMER, Francci3_2103, Francci3_2910, Francci3_2986, MetaCyc_GI1F_2135_MONOMER, MetaCyc_GI1F_2136_MONOMER, MetaCyc_GI1F_2944_MONOMER, MetaCyc_GI1F_3020_MONOMER, MetaCyc_GI1F_347_MONOMER